Organism: Bos taurus
Category: Metabolite Pathway / Metabolic
Propagated by homology from SMP0022053

Description:
A triglyceride (TG, triacylglycerol, TAG, or triacylglyceride) is an ester derived from glycerol and three fatty acids. Triglycerides are the main constituents of body fat in humans and other animals, as well as vegetable fat. They are also present in the blood to enable the bidirectional transference of adipose fat and blood glucose from the liver, and are a major component of human skin oils. (Wikipedia) De novo biosynthesis of triglycerides is also known as the phosphatidic acid pathway, and it is mainly associated with the liver and adipose tissue. All membrane-localized enzymes are coloured dark green in the image. First, dihydroxyacetone phosphate (or glycerone phosphate) from glycolysis is used by the cytosolic enzyme glycerol-3-phosphate dehydrogenase [NAD(+)] to synthesize sn-glycerol 3-phosphate. Second, the mitochondrial outer membrane enzyme glycerol-3-phosphate acyltransferase esterifies an acyl-group to the sn-1 position of sn-glycerol 3-phosphate to form 1-acyl-sn-glycerol 3-phosphate (lysophosphatidic acid or LPA). The next three steps are localized to the endoplasmic reticulum membrane. The enzyme 1-acyl-sn-glycerol-3-phosphate acyltransferase converts LPA into phosphatidic acid (1,2-diacyl-sn-glycerol 3-phosphate) by esterifying an acyl-group to the sn-2 position of the glycerol backbone. Next, magnesium-dependent phosphatidate phosphatase catalyzes the conversion of phosphatidic acid into diacylglycerol. Last, the enzyme diacylglycerol O-acyltransferase synthesizes triacylglycerol from diacylglycerol and a fatty acyl-CoA.

Reactions among these elements:
1. Dihydroxyacetone phosphate + NADH => Glycerol 3-phosphate + NAD; catalysed by Glycerol-3-phosphate dehydrogenase [NAD(+)], cytoplasmic (GPD1)
2. cis-Vaccenoyl-CoA + Glycerol 3-phosphate => Coenzyme A + LysoPA(18:1(11Z)/0:0); catalysed by Glycerol-3-phosphate acyltransferase (GNPAT), glycerol-3-phosphate acyltransferase
3. LysoPA(18:1(11Z)/0:0) + Stearidonoyl-CoA => Coenzyme A + PA(18:1(11Z)/18:4(6Z,9Z,12Z,15Z)); catalysed by 1-Acyl-sn-glycerol-3-phosphate acyltransferase (AGPAT1)
4. PA(18:1(11Z)/18:4(6Z,9Z,12Z,15Z)) + Water => DG(18:1(11Z)/18:4(6Z,9Z,12Z,15Z)/0:0) + Phosphate; catalysed by Phosphatidate phosphatase
5. DG(18:1(11Z)/18:4(6Z,9Z,12Z,15Z)/0:0) + Linoleoyl-CoA => TG(18:1(11Z)/18:4(6Z,9Z,12Z,15Z)/18:2(9Z,12Z)) + Coenzyme A; catalysed by Diacylglycerol O-acyltransferase

Proteins:
Glycerol-3-phosphate dehydrogenase [NAD(+)], cytoplasmic (GPD1, Q5EA88)

Metabolites:
cis-Vaccenoyl-CoA; Coenzyme A; DG(18:1(11Z)/18:4(6Z,9Z,12Z,15Z)/0:0); Dihydroxyacetone phosphate; Glycerol 3-phosphate; Hydrogen Ion; Linoleoyl-CoA; LysoPA(18:1(11Z)/0:0); NAD; NADH; PA(18:1(11Z)/18:4(6Z,9Z,12Z,15Z)); Phosphate; Stearidonoyl-CoA; TG(18:1(11Z)/18:4(6Z,9Z,12Z,15Z)/18:2(9Z,12Z)); Water

References:
PMID 16305752, PMID 16276094, PMID 11860120, PMID 19393038, PMID 11827942, PMID 12077321

Pathway: De Novo Triacylglycerol Biosynthesis TG(18:1(11Z)/18:4(6Z,9Z,12Z,15Z)/18:2(9Z,12Z)) (SMP0154925)